# Propanoate metabolism - Corynebacterium glutamicum SCgG1
KEGG pathway cgs00640
Organism: Corynebacterium glutamicum SCgG1 (Prokaryotes > Bacteria > Actinomycetota > Corynebacterium)
Projected from a reference pathway through KEGG orthologs, so not all of it need apply to this organism.
Class: Metabolism > Carbohydrate metabolism

[Propanoyl-CoA metabolism, propanoyl-CoA => succinyl-CoA (module M00741, complete in this genome)]
Step 1: Propanoyl-CoA => (S)-Methylmalonyl-CoA. ATP + Propanoyl-CoA + HCO3- <=> ADP + Orthophosphate + (S)-Methylmalonyl-CoA (R01859, EC 6.4.1.3). Catalysed by acetyl-CoA/propionyl-CoA/long-chain acyl-CoA carboxylase, biotin carboxylase, biotin carboxyl carrier protein: C624_04320; propionyl-CoA/long-chain acyl-CoA carboxylase carboxyl transferase subunit: C624_04355, C624_04360; acyl-CoA carboxylase epsilon subunit: C624_04350.
Step 2: (S)-Methylmalonyl-CoA <=> (R)-Methylmalonyl-CoA. (R)-Methylmalonyl-CoA <=> (S)-Methylmalonyl-CoA (R02765, EC 5.1.99.1). Catalysed by methylmalonyl-CoA/ethylmalonyl-CoA epimerase: C624_06905.
Step 3: (R)-Methylmalonyl-CoA <=> Succinyl-CoA (R00833, EC 5.4.99.2). Catalysed by methylmalonyl-CoA mutase: C624_08440, C624_08445.

[Further reactions]
* 3-Oxopropanoate => Acetyl-CoA. 3-Oxopropanoate + CoA + NAD+ <=> Acetyl-CoA + CO2 + NADH + H+ (R00705, EC 1.2.1.18, 1.2.1.27). Catalysed by malonate-semialdehyde dehydrogenase (acetylating) / methylmalonate-semialdehyde dehydrogenase: C624_01135.
* 3-Oxopropanoate => Acetyl-CoA. 3-Oxopropanoate + CoA + NADP+ <=> Acetyl-CoA + CO2 + NADPH + H+ (R00706, EC 1.2.1.18). Catalysed by malonate-semialdehyde dehydrogenase (acetylating) / methylmalonate-semialdehyde dehydrogenase: C624_01135.
* Oxaloacetate + Propanoyl-CoA <=> 2-Methylcitrate. 2-Methylcitrate + CoA <=> Propanoyl-CoA + Oxaloacetate + H2O (R00931, EC 2.3.3.5). Catalysed by 2-methylcitrate synthase: C624_04090, C624_04300.
* 2-Methylcitrate => (Z)-But-2-ene-1,2,3-tricarboxylate. 2-Methylcitrate <=> (Z)-But-2-ene-1,2,3-tricarboxylate + H2O (R04424, EC 4.2.1.79). Catalysed by 2-methylcitrate dehydratase: C624_04080, C624_04290.
* (Z)-But-2-ene-1,2,3-tricarboxylate <=> (2S,3R)-3-Hydroxybutane-1,2,3-tricarboxylate. (2S,3R)-3-Hydroxybutane-1,2,3-tricarboxylate <=> (Z)-But-2-ene-1,2,3-tricarboxylate + H2O (R04425, EC 4.2.1.99). Catalysed by aconitate hydratase A / 2-methylisocitrate dehydratase: C624_08495.
* (2S,3R)-3-Hydroxybutane-1,2,3-tricarboxylate <=> Succinate. (2S,3R)-3-Hydroxybutane-1,2,3-tricarboxylate <=> Pyruvate + Succinate (R00409, EC 4.1.3.30). Catalysed by isocitrate/methylisocitrate lyase: C624_11315; methylisocitrate lyase: C624_04085, C624_04295.
* Propanoyl phosphate <=> Propanoyl-CoA. Propanoyl-CoA + Orthophosphate <=> Propanoyl phosphate + CoA (R00921, EC 2.3.1.8). Catalysed by phosphate acetyltransferase: eutD (C624_13525).
* Enzyme N6-(dihydrolipoyl)lysine => Enzyme N6-(lipoyl)lysine. Enzyme N6-(dihydrolipoyl)lysine + NAD+ <=> Enzyme N6-(lipoyl)lysine + NADH + H+ (R07618, EC 1.8.1.4). Catalysed by dihydrolipoyl dehydrogenase: C624_02200.
* Propanoate <=> Propanoyl phosphate. ATP + Propanoate <=> ADP + Propanoyl phosphate (R01353, EC 2.7.2.1). Catalysed by acetate kinase: C624_13520.
* Propenoyl-CoA => Propanoyl-CoA. Propanoyl-CoA + NADP+ <=> Propenoyl-CoA + NADPH + H+ (R00919, EC 1.3.1.-). Catalysed by acrylyl-CoA reductase (NADPH): C624_12470.
* beta-Alanine <=> 3-Oxopropanoate. beta-Alanine + 2-Oxoglutarate <=> 3-Oxopropanoate + L-Glutamate (R00908, EC 2.6.1.19). Catalysed by 4-aminobutyrate aminotransferase / (S)-3-amino-2-methylpropionate transaminase / 5-aminovalerate transaminase: C624_02970.
* Acetyl-CoA => Malonyl-CoA. ATP + Acetyl-CoA + HCO3- <=> ADP + Orthophosphate + Malonyl-CoA (R00742, EC 6.4.1.2). Catalysed by acetyl-CoA/propionyl-CoA/long-chain acyl-CoA carboxylase, biotin carboxylase, biotin carboxyl carrier protein: C624_04320.
* (S)-Methylmalonate semialdehyde => Propanoyl-CoA. (S)-Methylmalonate semialdehyde + CoA + NAD+ <=> Propanoyl-CoA + CO2 + NADH + H+ (R00935, EC 1.2.1.27). Catalysed by malonate-semialdehyde dehydrogenase (acetylating) / methylmalonate-semialdehyde dehydrogenase: C624_01135.
* Succinate <=> Succinyl-CoA. ATP + Succinate + CoA <=> ADP + Orthophosphate + Succinyl-CoA (R00405, EC 6.2.1.5). Catalysed by succinyl-CoA synthetase alpha subunit: C624_12590; succinyl-CoA synthetase beta subunit: sucC (C624_12595).
* 2-Hydroxybutanoic acid <=> 2-Oxobutanoate. 2-Hydroxybutanoic acid + NAD+ <=> 2-Oxobutanoate + NADH + H+ (R01000, EC 1.1.1.27). Catalysed by L-lactate dehydrogenase: ldh (C624_14320).

[Modules complete in this genome]
* Propanoyl-CoA metabolism, propanoyl-CoA => succinyl-CoA (M00741)
* Methylcitrate cycle (M00982)
